Carnobacterium_maltaromaticum_A40_bc84_testmultiplegenomes (TheMEMOLab/SalmonMicrobialGenomeAtlas_SMGA): Biotin metabolism
Organism: Carnobacterium maltaromaticum
3 reactions and 3 genes.

reaction | equation | compartment | EC | gene rule | PMID
biotin-[acetyl-CoA-carboxylase] ligase, irreversible | Biotinyl-5-AMP + Diphosphate => ATP + Biotin + H+ | cytosol | - | Carnobacterium_maltaromaticum_A40_bc84__testmultiplegenomes.RAST.CDS.1622 | -
Holocarboxylase Synthestase (Biotin Protein Ligase) | Apocarboxylase (Lys residue) + Biotinyl-5-AMP => AMP + Holocarboxylase (biotin covalent bound to Lys residue of apoC) + H+ | cytosol | - | Carnobacterium_maltaromaticum_A40_bc84__testmultiplegenomes.RAST.CDS.1622 | -
biotin-carboxyl-carrier-protein:carbon-dioxide ligase (ADP-forming) | Holocarboxylase (biotin covalent bound to Lys residue of apoC) + ATP + Bicarbonate => ADP + Carboxybiotin-carboxyl-carrier protein + H+ + phosphate | cytosol | - | Carnobacterium_maltaromaticum_A40_bc84__testmultiplegenomes.RAST.CDS.2304 and Carnobacterium_maltaromaticum_A40_bc84__testmultiplegenomes.RAST.CDS.2306 | -